Reactions with no subsystem in Escherichia coli str. K-12 substr. MG1655 (part 51 of 92)
Subsystem of iML1515_TRBA (SchubertP/DeleteriousGenes), a genome-scale metabolic model of Escherichia coli str. K-12 substr. MG1655. It holds 7191 reactions and 153 genes.

reaction | equation | compartment | EC | gene rule | PMID
production reaction for b1463 (µmol) | 0.001 N-Formylmethionyl-tRNA + 0.563 GTP + 0.846 H2O + 0.018 L-Alanyl-tRNA(Ala) + 0.004 L-Cysteinyl-tRNA(Cys) + 0.015 L-Aspartyl-tRNA(Asp) + 0.019 L-Glutamyl-tRNA(Glu) + 0.015 L-Phenylalanyl-tRNA(Phe) + 0.019 Glycyl-tRNA(Gly) + 0.018 L-Histidyl-tRNA(His) + 0.008 L-Isoleucyl-tRNA(Ile) + 0.006 L-Lysine-tRNA (Lys) + 0.036 L-Leucyl-tRNA(Leu) + 0.006 L-Methionyl-tRNA (Met) + 0.014 L-Asparaginyl-tRNA(Asn) + 0.014 L-Prolyl-tRNA(Pro) + 0.016 L-Glutaminyl-tRNA(Gln) + 0.017 L-Arginyl-tRNA(Arg) + 0.01 L-Seryl-tRNA(Ser) + 0.013 L-Threonyl-tRNA(Thr) + 0.02 L-Valyl-tRNA(Val) + 0.006 L-Tryptophanyl-tRNA(Trp) + 0.007 L-Tyrosyl-tRNA(Tyr) + 0.281 ATP → 0.007 TRNA(Met) + 0.001 L-Methionine + 0.001 Formate + 0.563 GDP + 0.844 Phosphate + 1.126 H+ + 0.018 TRNA(Ala) + 0.004 TRNA(Cys) + 0.015 TRNA(Asp) + 0.019 TRNA (Glu) + 0.015 TRNA(Phe) + 0.019 TRNA(Gly) + 0.018 TRNA(His) + 0.008 TRNA(Ile) + 0.006 TRNA(Lys) + 0.036 TRNA(Leu) + 0.014 TRNA Asn C10H17O10PR2 + 0.014 TRNA(Pro) + 0.016 TRNA(Gln) + 0.017 TRNA(Arg) + 0.01 TRNA(Ser) + 0.013 TRNA(Thr) + 0.02 TRNA(Val) + 0.006 TRNA(Trp) + 0.007 TRNA(Tyr) + 0.281 capacity pm_translation + 0.281 ADP + 0.0281 capacity pm_folding + macromolecule b1463 (P77567) | cytosol | - | - | -
production reaction for b1465 (µmol) | 0.001 N-Formylmethionyl-tRNA [cytosol] + 0.453 GTP [cytosol] + 0.681 H2O [cytosol] + 0.012 L-Alanyl-tRNA(Ala) [cytosol] + 0.003 L-Cysteinyl-tRNA(Cys) [cytosol] + 0.005 L-Aspartyl-tRNA(Asp) [cytosol] + 0.003 L-Glutamyl-tRNA(Glu) [cytosol] + 0.018 L-Phenylalanyl-tRNA(Phe) [cytosol] + 0.02 Glycyl-tRNA(Gly) [cytosol] + 0.005 L-Histidyl-tRNA(His) [cytosol] + 0.018 L-Isoleucyl-tRNA(Ile) [cytosol] + 0.003 L-Lysine-tRNA (Lys) [cytosol] + 0.029 L-Leucyl-tRNA(Leu) [cytosol] + 0.012 L-Methionyl-tRNA (Met) [cytosol] + 0.004 L-Asparaginyl-tRNA(Asn) [cytosol] + 0.008 L-Prolyl-tRNA(Pro) [cytosol] + 0.009 L-Glutaminyl-tRNA(Gln) [cytosol] + 0.015 L-Arginyl-tRNA(Arg) [cytosol] + 0.015 L-Seryl-tRNA(Ser) [cytosol] + 0.013 L-Threonyl-tRNA(Thr) [cytosol] + 0.015 L-Valyl-tRNA(Val) [cytosol] + 0.008 L-Tryptophanyl-tRNA(Trp) [cytosol] + 0.011 L-Tyrosyl-tRNA(Tyr) [cytosol] + 0.002 Protoheme [cytosol] + 0.226 ATP [cytosol] → 0.013 TRNA(Met) [cytosol] + 0.001 L-Methionine [cytosol] + 0.001 Formate [cytosol] + 0.453 GDP [cytosol] + 0.679 Phosphate [cytosol] + 0.906 H+ [cytosol] + 0.012 TRNA(Ala) [cytosol] + 0.003 TRNA(Cys) [cytosol] + 0.005 TRNA(Asp) [cytosol] + 0.003 TRNA (Glu) [cytosol] + 0.018 TRNA(Phe) [cytosol] + 0.02 TRNA(Gly) [cytosol] + 0.005 TRNA(His) [cytosol] + 0.018 TRNA(Ile) [cytosol] + 0.003 TRNA(Lys) [cytosol] + 0.029 TRNA(Leu) [cytosol] + 0.004 TRNA Asn C10H17O10PR2 [cytosol] + 0.008 TRNA(Pro) [cytosol] + 0.009 TRNA(Gln) [cytosol] + 0.015 TRNA(Arg) [cytosol] + 0.015 TRNA(Ser) [cytosol] + 0.013 TRNA(Thr) [cytosol] + 0.015 TRNA(Val) [cytosol] + 0.008 TRNA(Trp) [cytosol] + 0.011 TRNA(Tyr) [cytosol] + 0.226 capacity pm_translation [cytosol] + 0.226 ADP [cytosol] + 0.0226 capacity pm_folding [cytosol] + macromolecule b1465 (P0AF32) [inner membrane] | several | - | - | -
production reaction for b1466 (µmol) | 0.001 N-Formylmethionyl-tRNA [cytosol] + 0.463 GTP [cytosol] + 0.696 H2O [cytosol] + 0.021 L-Alanyl-tRNA(Ala) [cytosol] + 0.004 L-Cysteinyl-tRNA(Cys) [cytosol] + 0.021 L-Aspartyl-tRNA(Asp) [cytosol] + 0.02 L-Glutamyl-tRNA(Glu) [cytosol] + 0.006 L-Phenylalanyl-tRNA(Phe) [cytosol] + 0.011 Glycyl-tRNA(Gly) [cytosol] + 0.003 L-Histidyl-tRNA(His) [cytosol] + 0.006 L-Isoleucyl-tRNA(Ile) [cytosol] + 0.009 L-Lysine-tRNA (Lys) [cytosol] + 0.038 L-Leucyl-tRNA(Leu) [cytosol] + 0.004 L-Methionyl-tRNA (Met) [cytosol] + 0.006 L-Asparaginyl-tRNA(Asn) [cytosol] + 0.01 L-Prolyl-tRNA(Pro) [cytosol] + 0.014 L-Glutaminyl-tRNA(Gln) [cytosol] + 0.013 L-Arginyl-tRNA(Arg) [cytosol] + 0.013 L-Seryl-tRNA(Ser) [cytosol] + 0.007 L-Threonyl-tRNA(Thr) [cytosol] + 0.013 L-Valyl-tRNA(Val) [cytosol] + 0.004 L-Tryptophanyl-tRNA(Trp) [cytosol] + 0.008 L-Tyrosyl-tRNA(Tyr) [cytosol] + 0.231 ATP [cytosol] → 0.005 TRNA(Met) [cytosol] + 0.001 L-Methionine [cytosol] + 0.001 Formate [cytosol] + 0.463 GDP [cytosol] + 0.694 Phosphate [cytosol] + 0.926 H+ [cytosol] + 0.021 TRNA(Ala) [cytosol] + 0.004 TRNA(Cys) [cytosol] + 0.021 TRNA(Asp) [cytosol] + 0.02 TRNA (Glu) [cytosol] + 0.006 TRNA(Phe) [cytosol] + 0.011 TRNA(Gly) [cytosol] + 0.003 TRNA(His) [cytosol] + 0.006 TRNA(Ile) [cytosol] + 0.009 TRNA(Lys) [cytosol] + 0.038 TRNA(Leu) [cytosol] + 0.006 TRNA Asn C10H17O10PR2 [cytosol] + 0.01 TRNA(Pro) [cytosol] + 0.014 TRNA(Gln) [cytosol] + 0.013 TRNA(Arg) [cytosol] + 0.013 TRNA(Ser) [cytosol] + 0.007 TRNA(Thr) [cytosol] + 0.013 TRNA(Val) [cytosol] + 0.004 TRNA(Trp) [cytosol] + 0.008 TRNA(Tyr) [cytosol] + 0.231 capacity pm_translation [cytosol] + 0.231 ADP [cytosol] + 0.0231 capacity pm_folding [cytosol] + macromolecule b1466 (P19317) [inner membrane] | several | - | - | -
production reaction for b1467 (µmol) | 0.001 N-Formylmethionyl-tRNA [cytosol] + 1.029 GTP [cytosol] + 1.545 H2O [cytosol] + 0.032 L-Alanyl-tRNA(Ala) [cytosol] + 0.018 L-Cysteinyl-tRNA(Cys) [cytosol] + 0.029 L-Aspartyl-tRNA(Asp) [cytosol] + 0.043 L-Glutamyl-tRNA(Glu) [cytosol] + 0.017 L-Phenylalanyl-tRNA(Phe) [cytosol] + 0.04 Glycyl-tRNA(Gly) [cytosol] + 0.01 L-Histidyl-tRNA(His) [cytosol] + 0.031 L-Isoleucyl-tRNA(Ile) [cytosol] + 0.027 L-Lysine-tRNA (Lys) [cytosol] + 0.033 L-Leucyl-tRNA(Leu) [cytosol] + 0.019 L-Methionyl-tRNA (Met) [cytosol] + 0.02 L-Asparaginyl-tRNA(Asn) [cytosol] + 0.031 L-Prolyl-tRNA(Pro) [cytosol] + 0.016 L-Glutaminyl-tRNA(Gln) [cytosol] + 0.035 L-Arginyl-tRNA(Arg) [cytosol] + 0.026 L-Seryl-tRNA(Ser) [cytosol] + 0.02 L-Threonyl-tRNA(Thr) [cytosol] + 0.033 L-Valyl-tRNA(Val) [cytosol] + 0.011 L-Tryptophanyl-tRNA(Trp) [cytosol] + 0.023 L-Tyrosyl-tRNA(Tyr) [cytosol] + 0.001 [4Fe-4S] iron-sulfur cluster [cytosol] + 0.514 ATP [cytosol] → 0.02 TRNA(Met) [cytosol] + 0.001 L-Methionine [cytosol] + 0.001 Formate [cytosol] + 1.029 GDP [cytosol] + 1.543 Phosphate [cytosol] + 2.058 H+ [cytosol] + 0.032 TRNA(Ala) [cytosol] + 0.018 TRNA(Cys) [cytosol] + 0.029 TRNA(Asp) [cytosol] + 0.043 TRNA (Glu) [cytosol] + 0.017 TRNA(Phe) [cytosol] + 0.04 TRNA(Gly) [cytosol] + 0.01 TRNA(His) [cytosol] + 0.031 TRNA(Ile) [cytosol] + 0.027 TRNA(Lys) [cytosol] + 0.033 TRNA(Leu) [cytosol] + 0.02 TRNA Asn C10H17O10PR2 [cytosol] + 0.031 TRNA(Pro) [cytosol] + 0.016 TRNA(Gln) [cytosol] + 0.035 TRNA(Arg) [cytosol] + 0.026 TRNA(Ser) [cytosol] + 0.02 TRNA(Thr) [cytosol] + 0.033 TRNA(Val) [cytosol] + 0.011 TRNA(Trp) [cytosol] + 0.023 TRNA(Tyr) [cytosol] + 0.514 capacity pm_translation [cytosol] + 0.514 ADP [cytosol] + 0.0514 capacity pm_folding [cytosol] + macromolecule b1467 (P19318) [inner membrane] | several | - | - | -
production reaction for b1468 (µmol) | 0.001 N-Formylmethionyl-tRNA [cytosol] + 2.493 GTP [cytosol] + 3.741 H2O [cytosol] + 0.089 L-Alanyl-tRNA(Ala) [cytosol] + 0.017 L-Cysteinyl-tRNA(Cys) [cytosol] + 0.071 L-Aspartyl-tRNA(Asp) [cytosol] + 0.071 L-Glutamyl-tRNA(Glu) [cytosol] + 0.036 L-Phenylalanyl-tRNA(Phe) [cytosol] + 0.102 Glycyl-tRNA(Gly) [cytosol] + 0.036 L-Histidyl-tRNA(His) [cytosol] + 0.062 L-Isoleucyl-tRNA(Ile) [cytosol] + 0.056 L-Lysine-tRNA (Lys) [cytosol] + 0.104 L-Leucyl-tRNA(Leu) [cytosol] + 0.036 L-Methionyl-tRNA (Met) [cytosol] + 0.055 L-Asparaginyl-tRNA(Asn) [cytosol] + 0.075 L-Prolyl-tRNA(Pro) [cytosol] + 0.05 L-Glutaminyl-tRNA(Gln) [cytosol] + 0.071 L-Arginyl-tRNA(Arg) [cytosol] + 0.087 L-Seryl-tRNA(Ser) [cytosol] + 0.067 L-Threonyl-tRNA(Thr) [cytosol] + 0.071 L-Valyl-tRNA(Val) [cytosol] + 0.04 L-Tryptophanyl-tRNA(Trp) [cytosol] + 0.05 L-Tyrosyl-tRNA(Tyr) [cytosol] + 0.001 [4Fe-4S] iron-sulfur cluster [cytosol] + 0.001 Bis-molybdopterin guanine dinucleotide [cytosol] + 1.246 ATP [cytosol] → 0.037 TRNA(Met) [cytosol] + 0.001 L-Methionine [cytosol] + 0.001 Formate [cytosol] + 2.493 GDP [cytosol] + 3.739 Phosphate [cytosol] + 4.986 H+ [cytosol] + 0.089 TRNA(Ala) [cytosol] + 0.017 TRNA(Cys) [cytosol] + 0.071 TRNA(Asp) [cytosol] + 0.071 TRNA (Glu) [cytosol] + 0.036 TRNA(Phe) [cytosol] + 0.102 TRNA(Gly) [cytosol] + 0.036 TRNA(His) [cytosol] + 0.062 TRNA(Ile) [cytosol] + 0.056 TRNA(Lys) [cytosol] + 0.104 TRNA(Leu) [cytosol] + 0.055 TRNA Asn C10H17O10PR2 [cytosol] + 0.075 TRNA(Pro) [cytosol] + 0.05 TRNA(Gln) [cytosol] + 0.071 TRNA(Arg) [cytosol] + 0.087 TRNA(Ser) [cytosol] + 0.067 TRNA(Thr) [cytosol] + 0.071 TRNA(Val) [cytosol] + 0.04 TRNA(Trp) [cytosol] + 0.05 TRNA(Tyr) [cytosol] + 1.246 capacity pm_translation [cytosol] + 1.246 ADP [cytosol] + 0.1246 capacity pm_folding [cytosol] + macromolecule b1468 (P19319) [inner membrane] | several | - | - | -
production reaction for b1469 (µmol) | 0.001 N-Formylmethionyl-tRNA [cytosol] + 0.925 GTP [cytosol] + 1.389 H2O [cytosol] + 0.051 L-Alanyl-tRNA(Ala) [cytosol] + 0.005 L-Cysteinyl-tRNA(Cys) [cytosol] + 0.008 L-Aspartyl-tRNA(Asp) [cytosol] + 0.006 L-Glutamyl-tRNA(Glu) [cytosol] + 0.045 L-Phenylalanyl-tRNA(Phe) [cytosol] + 0.046 Glycyl-tRNA(Gly) [cytosol] + 0.003 L-Histidyl-tRNA(His) [cytosol] + 0.037 L-Isoleucyl-tRNA(Ile) [cytosol] + 0.015 L-Lysine-tRNA (Lys) [cytosol] + 0.054 L-Leucyl-tRNA(Leu) [cytosol] + 0.015 L-Methionyl-tRNA (Met) [cytosol] + 0.021 L-Asparaginyl-tRNA(Asn) [cytosol] + 0.019 L-Prolyl-tRNA(Pro) [cytosol] + 0.014 L-Glutaminyl-tRNA(Gln) [cytosol] + 0.016 L-Arginyl-tRNA(Arg) [cytosol] + 0.033 L-Seryl-tRNA(Ser) [cytosol] + 0.02 L-Threonyl-tRNA(Thr) [cytosol] + 0.036 L-Valyl-tRNA(Val) [cytosol] + 0.011 L-Tryptophanyl-tRNA(Trp) [cytosol] + 0.007 L-Tyrosyl-tRNA(Tyr) [cytosol] + 0.462 ATP [cytosol] → 0.016 TRNA(Met) [cytosol] + 0.001 L-Methionine [cytosol] + 0.001 Formate [cytosol] + 0.925 GDP [cytosol] + 1.387 Phosphate [cytosol] + 1.85 H+ [cytosol] + 0.051 TRNA(Ala) [cytosol] + 0.005 TRNA(Cys) [cytosol] + 0.008 TRNA(Asp) [cytosol] + 0.006 TRNA (Glu) [cytosol] + 0.045 TRNA(Phe) [cytosol] + 0.046 TRNA(Gly) [cytosol] + 0.003 TRNA(His) [cytosol] + 0.037 TRNA(Ile) [cytosol] + 0.015 TRNA(Lys) [cytosol] + 0.054 TRNA(Leu) [cytosol] + 0.021 TRNA Asn C10H17O10PR2 [cytosol] + 0.019 TRNA(Pro) [cytosol] + 0.014 TRNA(Gln) [cytosol] + 0.016 TRNA(Arg) [cytosol] + 0.033 TRNA(Ser) [cytosol] + 0.02 TRNA(Thr) [cytosol] + 0.036 TRNA(Val) [cytosol] + 0.011 TRNA(Trp) [cytosol] + 0.007 TRNA(Tyr) [cytosol] + 0.462 capacity pm_translation [cytosol] + 0.462 ADP [cytosol] + 0.0462 capacity pm_folding [cytosol] + macromolecule b1469 (P37758) [inner membrane] | several | - | - | -
production reaction for b1473 (µmol) | 0.001 N-Formylmethionyl-tRNA [cytosol] + 0.587 GTP [cytosol] + 0.882 H2O [cytosol] + 0.03 L-Alanyl-tRNA(Ala) [cytosol] + 0.005 L-Cysteinyl-tRNA(Cys) [cytosol] + 0.002 L-Aspartyl-tRNA(Asp) [cytosol] + 0.005 L-Glutamyl-tRNA(Glu) [cytosol] + 0.017 L-Phenylalanyl-tRNA(Phe) [cytosol] + 0.031 Glycyl-tRNA(Gly) [cytosol] + 0.004 L-Histidyl-tRNA(His) [cytosol] + 0.024 L-Isoleucyl-tRNA(Ile) [cytosol] + 0.005 L-Lysine-tRNA (Lys) [cytosol] + 0.045 L-Leucyl-tRNA(Leu) [cytosol] + 0.007 L-Methionyl-tRNA (Met) [cytosol] + 0.01 L-Asparaginyl-tRNA(Asn) [cytosol] + 0.011 L-Prolyl-tRNA(Pro) [cytosol] + 0.006 L-Glutaminyl-tRNA(Gln) [cytosol] + 0.007 L-Arginyl-tRNA(Arg) [cytosol] + 0.02 L-Seryl-tRNA(Ser) [cytosol] + 0.019 L-Threonyl-tRNA(Thr) [cytosol] + 0.023 L-Valyl-tRNA(Val) [cytosol] + 0.009 L-Tryptophanyl-tRNA(Trp) [cytosol] + 0.013 L-Tyrosyl-tRNA(Tyr) [cytosol] + 0.293 ATP [cytosol] → 0.008 TRNA(Met) [cytosol] + 0.001 L-Methionine [cytosol] + 0.001 Formate [cytosol] + 0.587 GDP [cytosol] + 0.88 Phosphate [cytosol] + 1.174 H+ [cytosol] + 0.03 TRNA(Ala) [cytosol] + 0.005 TRNA(Cys) [cytosol] + 0.002 TRNA(Asp) [cytosol] + 0.005 TRNA (Glu) [cytosol] + 0.017 TRNA(Phe) [cytosol] + 0.031 TRNA(Gly) [cytosol] + 0.004 TRNA(His) [cytosol] + 0.024 TRNA(Ile) [cytosol] + 0.005 TRNA(Lys) [cytosol] + 0.045 TRNA(Leu) [cytosol] + 0.01 TRNA Asn C10H17O10PR2 [cytosol] + 0.011 TRNA(Pro) [cytosol] + 0.006 TRNA(Gln) [cytosol] + 0.007 TRNA(Arg) [cytosol] + 0.02 TRNA(Ser) [cytosol] + 0.019 TRNA(Thr) [cytosol] + 0.023 TRNA(Val) [cytosol] + 0.009 TRNA(Trp) [cytosol] + 0.013 TRNA(Tyr) [cytosol] + 0.293 capacity pm_translation [cytosol] + 0.293 ADP [cytosol] + 0.0293 capacity pm_folding [cytosol] + macromolecule b1473 (P46136) [inner membrane] | several | - | - | -
production reaction for b1474 (µmol) | 0.001 N-Formylmethionyl-tRNA [cytosol] + 2.031 GTP [cytosol] + 7.108 H2O [cytosol] + 0.091 L-Alanyl-tRNA(Ala) [cytosol] + 0.013 L-Cysteinyl-tRNA(Cys) [cytosol] + 0.053 L-Aspartyl-tRNA(Asp) [cytosol] + 0.055 L-Glutamyl-tRNA(Glu) [cytosol] + 0.036 L-Phenylalanyl-tRNA(Phe) [cytosol] + 0.086 Glycyl-tRNA(Gly) [cytosol] + 0.022 L-Histidyl-tRNA(His) [cytosol] + 0.04 L-Isoleucyl-tRNA(Ile) [cytosol] + 0.053 L-Lysine-tRNA (Lys) [cytosol] + 0.082 L-Leucyl-tRNA(Leu) [cytosol] + 0.027 L-Methionyl-tRNA (Met) [cytosol] + 0.068 L-Asparaginyl-tRNA(Asn) [cytosol] + 0.051 L-Prolyl-tRNA(Pro) [cytosol] + 0.038 L-Glutaminyl-tRNA(Gln) [cytosol] + 0.05 L-Arginyl-tRNA(Arg) [cytosol] + 0.057 L-Seryl-tRNA(Ser) [cytosol] + 0.062 L-Threonyl-tRNA(Thr) [cytosol] + 0.001 L-Selenocysteinyl-tRNA(Sec) [cytosol] + 0.063 L-Valyl-tRNA(Val) [cytosol] + 0.027 L-Tryptophanyl-tRNA(Trp) [cytosol] + 0.04 L-Tyrosyl-tRNA(Tyr) [cytosol] + 0.001 Bis-molybdopterin guanine dinucleotide [cytosol] + 0.001 [4Fe-4S] iron-sulfur cluster [cytosol] + 5.075 ATP [cytosol] → 0.028 TRNA(Met) [cytosol] + 0.001 L-Methionine [cytosol] + 0.001 Formate [cytosol] + 2.031 GDP [cytosol] + 7.106 Phosphate [cytosol] + 8.122 H+ [cytosol] + 0.091 TRNA(Ala) [cytosol] + 0.013 TRNA(Cys) [cytosol] + 0.053 TRNA(Asp) [cytosol] + 0.055 TRNA (Glu) [cytosol] + 0.036 TRNA(Phe) [cytosol] + 0.086 TRNA(Gly) [cytosol] + 0.022 TRNA(His) [cytosol] + 0.04 TRNA(Ile) [cytosol] + 0.053 TRNA(Lys) [cytosol] + 0.082 TRNA(Leu) [cytosol] + 0.068 TRNA Asn C10H17O10PR2 [cytosol] + 0.051 TRNA(Pro) [cytosol] + 0.038 TRNA(Gln) [cytosol] + 0.05 TRNA(Arg) [cytosol] + 0.057 TRNA(Ser) [cytosol] + 0.062 TRNA(Thr) [cytosol] + 0.001 TRNA(SeCys) [cytosol] + 0.063 TRNA(Val) [cytosol] + 0.027 TRNA(Trp) [cytosol] + 0.04 TRNA(Tyr) [cytosol] + 1.015 capacity pm_translation [cytosol] + 5.075 ADP [cytosol] + 0.1015 capacity pm_folding [cytosol] + 1.015 capacity pm_secretion [cytosol] + macromolecule b1474 (P24183) [inner membrane] | several | - | - | -
production reaction for b1475 (µmol) | 0.001 N-Formylmethionyl-tRNA [cytosol] + 0.589 GTP [cytosol] + 0.885 H2O [cytosol] + 0.026 L-Alanyl-tRNA(Ala) [cytosol] + 0.017 L-Cysteinyl-tRNA(Cys) [cytosol] + 0.019 L-Aspartyl-tRNA(Asp) [cytosol] + 0.021 L-Glutamyl-tRNA(Glu) [cytosol] + 0.007 L-Phenylalanyl-tRNA(Phe) [cytosol] + 0.025 Glycyl-tRNA(Gly) [cytosol] + 0.011 L-Histidyl-tRNA(His) [cytosol] + 0.019 L-Isoleucyl-tRNA(Ile) [cytosol] + 0.02 L-Lysine-tRNA (Lys) [cytosol] + 0.017 L-Leucyl-tRNA(Leu) [cytosol] + 0.006 L-Methionyl-tRNA (Met) [cytosol] + 0.011 L-Asparaginyl-tRNA(Asn) [cytosol] + 0.015 L-Prolyl-tRNA(Pro) [cytosol] + 0.009 L-Glutaminyl-tRNA(Gln) [cytosol] + 0.01 L-Arginyl-tRNA(Arg) [cytosol] + 0.013 L-Seryl-tRNA(Ser) [cytosol] + 0.013 L-Threonyl-tRNA(Thr) [cytosol] + 0.021 L-Valyl-tRNA(Val) [cytosol] + 0.004 L-Tryptophanyl-tRNA(Trp) [cytosol] + 0.01 L-Tyrosyl-tRNA(Tyr) [cytosol] + 0.004 [4Fe-4S] iron-sulfur cluster [cytosol] + 0.294 ATP [cytosol] → 0.007 TRNA(Met) [cytosol] + 0.001 L-Methionine [cytosol] + 0.001 Formate [cytosol] + 0.589 GDP [cytosol] + 0.883 Phosphate [cytosol] + 1.178 H+ [cytosol] + 0.026 TRNA(Ala) [cytosol] + 0.017 TRNA(Cys) [cytosol] + 0.019 TRNA(Asp) [cytosol] + 0.021 TRNA (Glu) [cytosol] + 0.007 TRNA(Phe) [cytosol] + 0.025 TRNA(Gly) [cytosol] + 0.011 TRNA(His) [cytosol] + 0.019 TRNA(Ile) [cytosol] + 0.02 TRNA(Lys) [cytosol] + 0.017 TRNA(Leu) [cytosol] + 0.011 TRNA Asn C10H17O10PR2 [cytosol] + 0.015 TRNA(Pro) [cytosol] + 0.009 TRNA(Gln) [cytosol] + 0.01 TRNA(Arg) [cytosol] + 0.013 TRNA(Ser) [cytosol] + 0.013 TRNA(Thr) [cytosol] + 0.021 TRNA(Val) [cytosol] + 0.004 TRNA(Trp) [cytosol] + 0.01 TRNA(Tyr) [cytosol] + 0.294 capacity pm_translation [cytosol] + 0.294 ADP [cytosol] + 0.0294 capacity pm_folding [cytosol] + macromolecule b1475 (P0AAJ3) [inner membrane] | several | - | - | -
production reaction for b1476 (µmol) | 0.001 N-Formylmethionyl-tRNA [cytosol] + 0.435 GTP [cytosol] + 0.654 H2O [cytosol] + 0.015 L-Alanyl-tRNA(Ala) [cytosol] + 0.002 L-Cysteinyl-tRNA(Cys) [cytosol] + 0.004 L-Aspartyl-tRNA(Asp) [cytosol] + 0.009 L-Glutamyl-tRNA(Glu) [cytosol] + 0.018 L-Phenylalanyl-tRNA(Phe) [cytosol] + 0.013 Glycyl-tRNA(Gly) [cytosol] + 0.01 L-Histidyl-tRNA(His) [cytosol] + 0.024 L-Isoleucyl-tRNA(Ile) [cytosol] + 0.017 L-Lysine-tRNA (Lys) [cytosol] + 0.015 L-Leucyl-tRNA(Leu) [cytosol] + 0.013 L-Methionyl-tRNA (Met) [cytosol] + 0.004 L-Asparaginyl-tRNA(Asn) [cytosol] + 0.008 L-Prolyl-tRNA(Pro) [cytosol] + 0.006 L-Glutaminyl-tRNA(Gln) [cytosol] + 0.01 L-Arginyl-tRNA(Arg) [cytosol] + 0.01 L-Seryl-tRNA(Ser) [cytosol] + 0.007 L-Threonyl-tRNA(Thr) [cytosol] + 0.018 L-Valyl-tRNA(Val) [cytosol] + 0.008 L-Tryptophanyl-tRNA(Trp) [cytosol] + 0.006 L-Tyrosyl-tRNA(Tyr) [cytosol] + 0.002 Protoheme [cytosol] + 0.217 ATP [cytosol] → 0.014 TRNA(Met) [cytosol] + 0.001 L-Methionine [cytosol] + 0.001 Formate [cytosol] + 0.435 GDP [cytosol] + 0.652 Phosphate [cytosol] + 0.87 H+ [cytosol] + 0.015 TRNA(Ala) [cytosol] + 0.002 TRNA(Cys) [cytosol] + 0.004 TRNA(Asp) [cytosol] + 0.009 TRNA (Glu) [cytosol] + 0.018 TRNA(Phe) [cytosol] + 0.013 TRNA(Gly) [cytosol] + 0.01 TRNA(His) [cytosol] + 0.024 TRNA(Ile) [cytosol] + 0.017 TRNA(Lys) [cytosol] + 0.015 TRNA(Leu) [cytosol] + 0.004 TRNA Asn C10H17O10PR2 [cytosol] + 0.008 TRNA(Pro) [cytosol] + 0.006 TRNA(Gln) [cytosol] + 0.01 TRNA(Arg) [cytosol] + 0.01 TRNA(Ser) [cytosol] + 0.007 TRNA(Thr) [cytosol] + 0.018 TRNA(Val) [cytosol] + 0.008 TRNA(Trp) [cytosol] + 0.006 TRNA(Tyr) [cytosol] + 0.217 capacity pm_translation [cytosol] + 0.217 ADP [cytosol] + 0.0217 capacity pm_folding [cytosol] + macromolecule b1476 (P0AEK7) [inner membrane] | several | - | - | -
production reaction for b1478 (µmol) | 0.001 N-Formylmethionyl-tRNA + 0.673 GTP + 1.011 H2O + 0.041 L-Alanyl-tRNA(Ala) + 0.009 L-Cysteinyl-tRNA(Cys) + 0.02 L-Aspartyl-tRNA(Asp) + 0.02 L-Glutamyl-tRNA(Glu) + 0.008 L-Phenylalanyl-tRNA(Phe) + 0.036 Glycyl-tRNA(Gly) + 0.01 L-Histidyl-tRNA(His) + 0.017 L-Isoleucyl-tRNA(Ile) + 0.022 L-Lysine-tRNA (Lys) + 0.025 L-Leucyl-tRNA(Leu) + 0.007 L-Methionyl-tRNA (Met) + 0.011 L-Asparaginyl-tRNA(Asn) + 0.009 L-Prolyl-tRNA(Pro) + 0.006 L-Glutaminyl-tRNA(Gln) + 0.012 L-Arginyl-tRNA(Arg) + 0.015 L-Seryl-tRNA(Ser) + 0.018 L-Threonyl-tRNA(Thr) + 0.04 L-Valyl-tRNA(Val) + 0.002 L-Tryptophanyl-tRNA(Trp) + 0.008 L-Tyrosyl-tRNA(Tyr) + 0.002 Zinc + 0.336 ATP → 0.008 TRNA(Met) + 0.001 L-Methionine + 0.001 Formate + 0.673 GDP + 1.009 Phosphate + 1.346 H+ + 0.041 TRNA(Ala) + 0.009 TRNA(Cys) + 0.02 TRNA(Asp) + 0.02 TRNA (Glu) + 0.008 TRNA(Phe) + 0.036 TRNA(Gly) + 0.01 TRNA(His) + 0.017 TRNA(Ile) + 0.022 TRNA(Lys) + 0.025 TRNA(Leu) + 0.011 TRNA Asn C10H17O10PR2 + 0.009 TRNA(Pro) + 0.006 TRNA(Gln) + 0.012 TRNA(Arg) + 0.015 TRNA(Ser) + 0.018 TRNA(Thr) + 0.04 TRNA(Val) + 0.002 TRNA(Trp) + 0.008 TRNA(Tyr) + 0.336 capacity pm_translation + 0.336 ADP + 0.0336 capacity pm_folding + macromolecule b1478 (P39451) | cytosol | - | - | -
production reaction for b1479 (µmol) | 0.001 N-Formylmethionyl-tRNA + 1.131 GTP + 1.698 H2O + 0.041 L-Alanyl-tRNA(Ala) + 0.006 L-Cysteinyl-tRNA(Cys) + 0.031 L-Aspartyl-tRNA(Asp) + 0.037 L-Glutamyl-tRNA(Glu) + 0.022 L-Phenylalanyl-tRNA(Phe) + 0.041 Glycyl-tRNA(Gly) + 0.006 L-Histidyl-tRNA(His) + 0.043 L-Isoleucyl-tRNA(Ile) + 0.024 L-Lysine-tRNA (Lys) + 0.052 L-Leucyl-tRNA(Leu) + 0.017 L-Methionyl-tRNA (Met) + 0.03 L-Asparaginyl-tRNA(Asn) + 0.029 L-Prolyl-tRNA(Pro) + 0.032 L-Glutaminyl-tRNA(Gln) + 0.031 L-Arginyl-tRNA(Arg) + 0.029 L-Seryl-tRNA(Ser) + 0.029 L-Threonyl-tRNA(Thr) + 0.04 L-Valyl-tRNA(Val) + 0.007 L-Tryptophanyl-tRNA(Trp) + 0.018 L-Tyrosyl-tRNA(Tyr) + 0.001 Magnesium + 0.565 ATP → 0.018 TRNA(Met) + 0.001 L-Methionine + 0.001 Formate + 1.131 GDP + 1.696 Phosphate + 2.262 H+ + 0.041 TRNA(Ala) + 0.006 TRNA(Cys) + 0.031 TRNA(Asp) + 0.037 TRNA (Glu) + 0.022 TRNA(Phe) + 0.041 TRNA(Gly) + 0.006 TRNA(His) + 0.043 TRNA(Ile) + 0.024 TRNA(Lys) + 0.052 TRNA(Leu) + 0.03 TRNA Asn C10H17O10PR2 + 0.029 TRNA(Pro) + 0.032 TRNA(Gln) + 0.031 TRNA(Arg) + 0.029 TRNA(Ser) + 0.029 TRNA(Thr) + 0.04 TRNA(Val) + 0.007 TRNA(Trp) + 0.018 TRNA(Tyr) + 0.565 capacity pm_translation + 0.565 ADP + 0.0565 capacity pm_folding + macromolecule b1479 (P26616) | cytosol | - | - | -
production reaction for b1480 (µmol) | 0.001 N-Formylmethionyl-tRNA + 0.091 GTP + 0.138 H2O + 0.002 L-Alanyl-tRNA(Ala) + 0.002 L-Aspartyl-tRNA(Asp) + 0.002 L-Glutamyl-tRNA(Glu) + 0.003 Glycyl-tRNA(Gly) + 0.002 L-Histidyl-tRNA(His) + 0.003 L-Isoleucyl-tRNA(Ile) + 0.006 L-Lysine-tRNA (Lys) + 0.002 L-Leucyl-tRNA(Leu) + 0.001 L-Methionyl-tRNA (Met) + 0.004 L-Asparaginyl-tRNA(Asn) + 0.002 L-Prolyl-tRNA(Pro) + 0.002 L-Glutaminyl-tRNA(Gln) + 0.005 L-Arginyl-tRNA(Arg) + 0.004 L-Seryl-tRNA(Ser) + 0.002 L-Threonyl-tRNA(Thr) + 0.003 L-Valyl-tRNA(Val) + 0.045 ATP → 0.002 TRNA(Met) + 0.001 L-Methionine + 0.001 Formate + 0.091 GDP + 0.136 Phosphate + 0.182 H+ + 0.002 TRNA(Ala) + 0.002 TRNA(Asp) + 0.002 TRNA (Glu) + 0.003 TRNA(Gly) + 0.002 TRNA(His) + 0.003 TRNA(Ile) + 0.006 TRNA(Lys) + 0.002 TRNA(Leu) + 0.004 TRNA Asn C10H17O10PR2 + 0.002 TRNA(Pro) + 0.002 TRNA(Gln) + 0.005 TRNA(Arg) + 0.004 TRNA(Ser) + 0.002 TRNA(Thr) + 0.003 TRNA(Val) + 0.045 capacity pm_translation + 0.045 ADP + 0.0045 capacity pm_folding + macromolecule b1480 (P68191) | cytosol | - | - | -
production reaction for b1483 (µmol) | 0.001 N-Formylmethionyl-tRNA [cytosol] + 0.617 GTP [cytosol] + 0.927 H2O [cytosol] + 0.022 L-Alanyl-tRNA(Ala) [cytosol] + 0.005 L-Cysteinyl-tRNA(Cys) [cytosol] + 0.014 L-Aspartyl-tRNA(Asp) [cytosol] + 0.018 L-Glutamyl-tRNA(Glu) [cytosol] + 0.005 L-Phenylalanyl-tRNA(Phe) [cytosol] + 0.02 Glycyl-tRNA(Gly) [cytosol] + 0.01 L-Histidyl-tRNA(His) [cytosol] + 0.021 L-Isoleucyl-tRNA(Ile) [cytosol] + 0.006 L-Lysine-tRNA (Lys) [cytosol] + 0.042 L-Leucyl-tRNA(Leu) [cytosol] + 0.007 L-Methionyl-tRNA (Met) [cytosol] + 0.008 L-Asparaginyl-tRNA(Asn) [cytosol] + 0.017 L-Prolyl-tRNA(Pro) [cytosol] + 0.021 L-Glutaminyl-tRNA(Gln) [cytosol] + 0.027 L-Arginyl-tRNA(Arg) [cytosol] + 0.02 L-Seryl-tRNA(Ser) [cytosol] + 0.015 L-Threonyl-tRNA(Thr) [cytosol] + 0.019 L-Valyl-tRNA(Val) [cytosol] + 0.005 L-Tryptophanyl-tRNA(Trp) [cytosol] + 0.006 L-Tyrosyl-tRNA(Tyr) [cytosol] + 0.308 ATP [cytosol] → 0.008 TRNA(Met) [cytosol] + 0.001 L-Methionine [cytosol] + 0.001 Formate [cytosol] + 0.617 GDP [cytosol] + 0.925 Phosphate [cytosol] + 1.234 H+ [cytosol] + 0.022 TRNA(Ala) [cytosol] + 0.005 TRNA(Cys) [cytosol] + 0.014 TRNA(Asp) [cytosol] + 0.018 TRNA (Glu) [cytosol] + 0.005 TRNA(Phe) [cytosol] + 0.02 TRNA(Gly) [cytosol] + 0.01 TRNA(His) [cytosol] + 0.021 TRNA(Ile) [cytosol] + 0.006 TRNA(Lys) [cytosol] + 0.042 TRNA(Leu) [cytosol] + 0.008 TRNA Asn C10H17O10PR2 [cytosol] + 0.017 TRNA(Pro) [cytosol] + 0.021 TRNA(Gln) [cytosol] + 0.027 TRNA(Arg) [cytosol] + 0.02 TRNA(Ser) [cytosol] + 0.015 TRNA(Thr) [cytosol] + 0.019 TRNA(Val) [cytosol] + 0.005 TRNA(Trp) [cytosol] + 0.006 TRNA(Tyr) [cytosol] + 0.308 capacity pm_translation [cytosol] + 0.308 ADP [cytosol] + 0.0308 capacity pm_folding [cytosol] + macromolecule b1483 (P77622) [inner membrane] | several | - | - | -
production reaction for b1484 (µmol) | 0.001 N-Formylmethionyl-tRNA [cytosol] + 0.657 GTP [cytosol] + 0.987 H2O [cytosol] + 0.029 L-Alanyl-tRNA(Ala) [cytosol] + 0.01 L-Cysteinyl-tRNA(Cys) [cytosol] + 0.014 L-Aspartyl-tRNA(Asp) [cytosol] + 0.016 L-Glutamyl-tRNA(Glu) [cytosol] + 0.007 L-Phenylalanyl-tRNA(Phe) [cytosol] + 0.023 Glycyl-tRNA(Gly) [cytosol] + 0.012 L-Histidyl-tRNA(His) [cytosol] + 0.02 L-Isoleucyl-tRNA(Ile) [cytosol] + 0.005 L-Lysine-tRNA (Lys) [cytosol] + 0.034 L-Leucyl-tRNA(Leu) [cytosol] + 0.013 L-Methionyl-tRNA (Met) [cytosol] + 0.01 L-Asparaginyl-tRNA(Asn) [cytosol] + 0.02 L-Prolyl-tRNA(Pro) [cytosol] + 0.022 L-Glutaminyl-tRNA(Gln) [cytosol] + 0.023 L-Arginyl-tRNA(Arg) [cytosol] + 0.018 L-Seryl-tRNA(Ser) [cytosol] + 0.014 L-Threonyl-tRNA(Thr) [cytosol] + 0.029 L-Valyl-tRNA(Val) [cytosol] + 0.002 L-Tryptophanyl-tRNA(Trp) [cytosol] + 0.007 L-Tyrosyl-tRNA(Tyr) [cytosol] + 0.328 ATP [cytosol] → 0.014 TRNA(Met) [cytosol] + 0.001 L-Methionine [cytosol] + 0.001 Formate [cytosol] + 0.657 GDP [cytosol] + 0.985 Phosphate [cytosol] + 1.314 H+ [cytosol] + 0.029 TRNA(Ala) [cytosol] + 0.01 TRNA(Cys) [cytosol] + 0.014 TRNA(Asp) [cytosol] + 0.016 TRNA (Glu) [cytosol] + 0.007 TRNA(Phe) [cytosol] + 0.023 TRNA(Gly) [cytosol] + 0.012 TRNA(His) [cytosol] + 0.02 TRNA(Ile) [cytosol] + 0.005 TRNA(Lys) [cytosol] + 0.034 TRNA(Leu) [cytosol] + 0.01 TRNA Asn C10H17O10PR2 [cytosol] + 0.02 TRNA(Pro) [cytosol] + 0.022 TRNA(Gln) [cytosol] + 0.023 TRNA(Arg) [cytosol] + 0.018 TRNA(Ser) [cytosol] + 0.014 TRNA(Thr) [cytosol] + 0.029 TRNA(Val) [cytosol] + 0.002 TRNA(Trp) [cytosol] + 0.007 TRNA(Tyr) [cytosol] + 0.328 capacity pm_translation [cytosol] + 0.328 ADP [cytosol] + 0.0328 capacity pm_folding [cytosol] + macromolecule b1484 (P77268) [inner membrane] | several | - | - | -
production reaction for b1485 (µmol) | 0.001 N-Formylmethionyl-tRNA [cytosol] + 0.597 GTP [cytosol] + 0.897 H2O [cytosol] + 0.038 L-Alanyl-tRNA(Ala) [cytosol] + 0.002 L-Cysteinyl-tRNA(Cys) [cytosol] + 0.011 L-Aspartyl-tRNA(Asp) [cytosol] + 0.004 L-Glutamyl-tRNA(Glu) [cytosol] + 0.011 L-Phenylalanyl-tRNA(Phe) [cytosol] + 0.027 Glycyl-tRNA(Gly) [cytosol] + 0.004 L-Histidyl-tRNA(His) [cytosol] + 0.023 L-Isoleucyl-tRNA(Ile) [cytosol] + 0.006 L-Lysine-tRNA (Lys) [cytosol] + 0.042 L-Leucyl-tRNA(Leu) [cytosol] + 0.014 L-Methionyl-tRNA (Met) [cytosol] + 0.008 L-Asparaginyl-tRNA(Asn) [cytosol] + 0.014 L-Prolyl-tRNA(Pro) [cytosol] + 0.012 L-Glutaminyl-tRNA(Gln) [cytosol] + 0.015 L-Arginyl-tRNA(Arg) [cytosol] + 0.02 L-Seryl-tRNA(Ser) [cytosol] + 0.012 L-Threonyl-tRNA(Thr) [cytosol] + 0.022 L-Valyl-tRNA(Val) [cytosol] + 0.008 L-Tryptophanyl-tRNA(Trp) [cytosol] + 0.005 L-Tyrosyl-tRNA(Tyr) [cytosol] + 0.298 ATP [cytosol] → 0.015 TRNA(Met) [cytosol] + 0.001 L-Methionine [cytosol] + 0.001 Formate [cytosol] + 0.597 GDP [cytosol] + 0.895 Phosphate [cytosol] + 1.194 H+ [cytosol] + 0.038 TRNA(Ala) [cytosol] + 0.002 TRNA(Cys) [cytosol] + 0.011 TRNA(Asp) [cytosol] + 0.004 TRNA (Glu) [cytosol] + 0.011 TRNA(Phe) [cytosol] + 0.027 TRNA(Gly) [cytosol] + 0.004 TRNA(His) [cytosol] + 0.023 TRNA(Ile) [cytosol] + 0.006 TRNA(Lys) [cytosol] + 0.042 TRNA(Leu) [cytosol] + 0.008 TRNA Asn C10H17O10PR2 [cytosol] + 0.014 TRNA(Pro) [cytosol] + 0.012 TRNA(Gln) [cytosol] + 0.015 TRNA(Arg) [cytosol] + 0.02 TRNA(Ser) [cytosol] + 0.012 TRNA(Thr) [cytosol] + 0.022 TRNA(Val) [cytosol] + 0.008 TRNA(Trp) [cytosol] + 0.005 TRNA(Tyr) [cytosol] + 0.298 capacity pm_translation [cytosol] + 0.298 ADP [cytosol] + 0.0298 capacity pm_folding [cytosol] + macromolecule b1485 (P77463) [inner membrane] | several | - | - | -
production reaction for b1487 (µmol) | 0.001 N-Formylmethionyl-tRNA [cytosol] + 1.033 GTP [cytosol] + 3.615 H2O [cytosol] + 0.05 L-Alanyl-tRNA(Ala) [cytosol] + 0.041 L-Aspartyl-tRNA(Asp) [cytosol] + 0.02 L-Glutamyl-tRNA(Glu) [cytosol] + 0.021 L-Phenylalanyl-tRNA(Phe) [cytosol] + 0.029 Glycyl-tRNA(Gly) [cytosol] + 0.005 L-Histidyl-tRNA(His) [cytosol] + 0.022 L-Isoleucyl-tRNA(Ile) [cytosol] + 0.04 L-Lysine-tRNA (Lys) [cytosol] + 0.046 L-Leucyl-tRNA(Leu) [cytosol] + 0.013 L-Methionyl-tRNA (Met) [cytosol] + 0.033 L-Asparaginyl-tRNA(Asn) [cytosol] + 0.03 L-Prolyl-tRNA(Pro) [cytosol] + 0.026 L-Glutaminyl-tRNA(Gln) [cytosol] + 0.019 L-Arginyl-tRNA(Arg) [cytosol] + 0.031 L-Seryl-tRNA(Ser) [cytosol] + 0.03 L-Threonyl-tRNA(Thr) [cytosol] + 0.03 L-Valyl-tRNA(Val) [cytosol] + 0.01 L-Tryptophanyl-tRNA(Trp) [cytosol] + 0.02 L-Tyrosyl-tRNA(Tyr) [cytosol] + 2.58 ATP [cytosol] → 0.014 TRNA(Met) [cytosol] + 0.001 L-Methionine [cytosol] + 0.001 Formate [cytosol] + 1.033 GDP [cytosol] + 3.613 Phosphate [cytosol] + 4.13 H+ [cytosol] + 0.05 TRNA(Ala) [cytosol] + 0.041 TRNA(Asp) [cytosol] + 0.02 TRNA (Glu) [cytosol] + 0.021 TRNA(Phe) [cytosol] + 0.029 TRNA(Gly) [cytosol] + 0.005 TRNA(His) [cytosol] + 0.022 TRNA(Ile) [cytosol] + 0.04 TRNA(Lys) [cytosol] + 0.046 TRNA(Leu) [cytosol] + 0.033 TRNA Asn C10H17O10PR2 [cytosol] + 0.03 TRNA(Pro) [cytosol] + 0.026 TRNA(Gln) [cytosol] + 0.019 TRNA(Arg) [cytosol] + 0.031 TRNA(Ser) [cytosol] + 0.03 TRNA(Thr) [cytosol] + 0.03 TRNA(Val) [cytosol] + 0.01 TRNA(Trp) [cytosol] + 0.02 TRNA(Tyr) [cytosol] + 0.516 capacity pm_translation [cytosol] + 2.58 ADP [cytosol] + 0.0516 capacity pm_folding [cytosol] + 0.516 capacity pm_secretion [cytosol] + macromolecule b1487 (P76128) [inner membrane] | several | - | - | -
production reaction for b1488 (µmol) | 0.001 N-Formylmethionyl-tRNA + 0.387 GTP + 0.582 H2O + 0.022 L-Alanyl-tRNA(Ala) + 0.004 L-Cysteinyl-tRNA(Cys) + 0.013 L-Aspartyl-tRNA(Asp) + 0.008 L-Glutamyl-tRNA(Glu) + 0.006 L-Phenylalanyl-tRNA(Phe) + 0.012 Glycyl-tRNA(Gly) + 0.008 L-Histidyl-tRNA(His) + 0.013 L-Isoleucyl-tRNA(Ile) + 0.004 L-Lysine-tRNA (Lys) + 0.02 L-Leucyl-tRNA(Leu) + 0.005 L-Methionyl-tRNA (Met) + 0.005 L-Asparaginyl-tRNA(Asn) + 0.01 L-Prolyl-tRNA(Pro) + 0.013 L-Glutaminyl-tRNA(Gln) + 0.007 L-Arginyl-tRNA(Arg) + 0.014 L-Seryl-tRNA(Ser) + 0.009 L-Threonyl-tRNA(Thr) + 0.01 L-Valyl-tRNA(Val) + 0.003 L-Tryptophanyl-tRNA(Trp) + 0.007 L-Tyrosyl-tRNA(Tyr) + 0.001 Zinc + 0.193 ATP → 0.006 TRNA(Met) + 0.001 L-Methionine + 0.001 Formate + 0.387 GDP + 0.58 Phosphate + 0.774 H+ + 0.022 TRNA(Ala) + 0.004 TRNA(Cys) + 0.013 TRNA(Asp) + 0.008 TRNA (Glu) + 0.006 TRNA(Phe) + 0.012 TRNA(Gly) + 0.008 TRNA(His) + 0.013 TRNA(Ile) + 0.004 TRNA(Lys) + 0.02 TRNA(Leu) + 0.005 TRNA Asn C10H17O10PR2 + 0.01 TRNA(Pro) + 0.013 TRNA(Gln) + 0.007 TRNA(Arg) + 0.014 TRNA(Ser) + 0.009 TRNA(Thr) + 0.01 TRNA(Val) + 0.003 TRNA(Trp) + 0.007 TRNA(Tyr) + 0.193 capacity pm_translation + 0.193 ADP + 0.0193 capacity pm_folding + macromolecule b1488 (P77790) | cytosol | - | - | -
production reaction for b1489 (µmol) | 0.001 N-Formylmethionyl-tRNA + 1.599 GTP + 2.4 H2O + 0.062 L-Alanyl-tRNA(Ala) + 0.008 L-Cysteinyl-tRNA(Cys) + 0.044 L-Aspartyl-tRNA(Asp) + 0.063 L-Glutamyl-tRNA(Glu) + 0.029 L-Phenylalanyl-tRNA(Phe) + 0.045 Glycyl-tRNA(Gly) + 0.023 L-Histidyl-tRNA(His) + 0.067 L-Isoleucyl-tRNA(Ile) + 0.032 L-Lysine-tRNA (Lys) + 0.082 L-Leucyl-tRNA(Leu) + 0.026 L-Methionyl-tRNA (Met) + 0.038 L-Asparaginyl-tRNA(Asn) + 0.035 L-Prolyl-tRNA(Pro) + 0.04 L-Glutaminyl-tRNA(Gln) + 0.047 L-Arginyl-tRNA(Arg) + 0.052 L-Seryl-tRNA(Ser) + 0.028 L-Threonyl-tRNA(Thr) + 0.049 L-Valyl-tRNA(Val) + 0.013 L-Tryptophanyl-tRNA(Trp) + 0.016 L-Tyrosyl-tRNA(Tyr) + 0.001 Protoheme + 0.001 Magnesium + 0.799 ATP → 0.027 TRNA(Met) + 0.001 L-Methionine + 0.001 Formate + 1.599 GDP + 2.398 Phosphate + 3.198 H+ + 0.062 TRNA(Ala) + 0.008 TRNA(Cys) + 0.044 TRNA(Asp) + 0.063 TRNA (Glu) + 0.029 TRNA(Phe) + 0.045 TRNA(Gly) + 0.023 TRNA(His) + 0.067 TRNA(Ile) + 0.032 TRNA(Lys) + 0.082 TRNA(Leu) + 0.038 TRNA Asn C10H17O10PR2 + 0.035 TRNA(Pro) + 0.04 TRNA(Gln) + 0.047 TRNA(Arg) + 0.052 TRNA(Ser) + 0.028 TRNA(Thr) + 0.049 TRNA(Val) + 0.013 TRNA(Trp) + 0.016 TRNA(Tyr) + 0.799 capacity pm_translation + 0.799 ADP + 0.0799 capacity pm_folding + macromolecule b1489 (P76129) | cytosol | - | - | -
production reaction for b1490 (µmol) | 0.001 N-Formylmethionyl-tRNA + 0.921 GTP + 1.383 H2O + 0.035 L-Alanyl-tRNA(Ala) + 0.026 L-Aspartyl-tRNA(Asp) + 0.042 L-Glutamyl-tRNA(Glu) + 0.023 L-Phenylalanyl-tRNA(Phe) + 0.019 Glycyl-tRNA(Gly) + 0.013 L-Histidyl-tRNA(His) + 0.045 L-Isoleucyl-tRNA(Ile) + 0.022 L-Lysine-tRNA (Lys) + 0.042 L-Leucyl-tRNA(Leu) + 0.01 L-Methionyl-tRNA (Met) + 0.021 L-Asparaginyl-tRNA(Asn) + 0.009 L-Prolyl-tRNA(Pro) + 0.015 L-Glutaminyl-tRNA(Gln) + 0.037 L-Arginyl-tRNA(Arg) + 0.034 L-Seryl-tRNA(Ser) + 0.018 L-Threonyl-tRNA(Thr) + 0.029 L-Valyl-tRNA(Val) + 0.006 L-Tryptophanyl-tRNA(Trp) + 0.014 L-Tyrosyl-tRNA(Tyr) + 0.001 Protoheme + 0.001 Magnesium + 0.46 ATP → 0.011 TRNA(Met) + 0.001 L-Methionine + 0.001 Formate + 0.921 GDP + 1.381 Phosphate + 1.842 H+ + 0.035 TRNA(Ala) + 0.026 TRNA(Asp) + 0.042 TRNA (Glu) + 0.023 TRNA(Phe) + 0.019 TRNA(Gly) + 0.013 TRNA(His) + 0.045 TRNA(Ile) + 0.022 TRNA(Lys) + 0.042 TRNA(Leu) + 0.021 TRNA Asn C10H17O10PR2 + 0.009 TRNA(Pro) + 0.015 TRNA(Gln) + 0.037 TRNA(Arg) + 0.034 TRNA(Ser) + 0.018 TRNA(Thr) + 0.029 TRNA(Val) + 0.006 TRNA(Trp) + 0.014 TRNA(Tyr) + 0.46 capacity pm_translation + 0.46 ADP + 0.046 capacity pm_folding + macromolecule b1490 (P0AA89) | cytosol | - | - | -
production reaction for b1492 (µmol) | 0.001 N-Formylmethionyl-tRNA [cytosol] + 1.023 GTP [cytosol] + 1.536 H2O [cytosol] + 0.055 L-Alanyl-tRNA(Ala) [cytosol] + 0.003 L-Cysteinyl-tRNA(Cys) [cytosol] + 0.011 L-Aspartyl-tRNA(Asp) [cytosol] + 0.014 L-Glutamyl-tRNA(Glu) [cytosol] + 0.033 L-Phenylalanyl-tRNA(Phe) [cytosol] + 0.042 Glycyl-tRNA(Gly) [cytosol] + 0.009 L-Histidyl-tRNA(His) [cytosol] + 0.044 L-Isoleucyl-tRNA(Ile) [cytosol] + 0.02 L-Lysine-tRNA (Lys) [cytosol] + 0.066 L-Leucyl-tRNA(Leu) [cytosol] + 0.02 L-Methionyl-tRNA (Met) [cytosol] + 0.018 L-Asparaginyl-tRNA(Asn) [cytosol] + 0.025 L-Prolyl-tRNA(Pro) [cytosol] + 0.009 L-Glutaminyl-tRNA(Gln) [cytosol] + 0.009 L-Arginyl-tRNA(Arg) [cytosol] + 0.03 L-Seryl-tRNA(Ser) [cytosol] + 0.03 L-Threonyl-tRNA(Thr) [cytosol] + 0.049 L-Valyl-tRNA(Val) [cytosol] + 0.008 L-Tryptophanyl-tRNA(Trp) [cytosol] + 0.016 L-Tyrosyl-tRNA(Tyr) [cytosol] + 0.511 ATP [cytosol] → 0.021 TRNA(Met) [cytosol] + 0.001 L-Methionine [cytosol] + 0.001 Formate [cytosol] + 1.023 GDP [cytosol] + 1.534 Phosphate [cytosol] + 2.046 H+ [cytosol] + 0.055 TRNA(Ala) [cytosol] + 0.003 TRNA(Cys) [cytosol] + 0.011 TRNA(Asp) [cytosol] + 0.014 TRNA (Glu) [cytosol] + 0.033 TRNA(Phe) [cytosol] + 0.042 TRNA(Gly) [cytosol] + 0.009 TRNA(His) [cytosol] + 0.044 TRNA(Ile) [cytosol] + 0.02 TRNA(Lys) [cytosol] + 0.066 TRNA(Leu) [cytosol] + 0.018 TRNA Asn C10H17O10PR2 [cytosol] + 0.025 TRNA(Pro) [cytosol] + 0.009 TRNA(Gln) [cytosol] + 0.009 TRNA(Arg) [cytosol] + 0.03 TRNA(Ser) [cytosol] + 0.03 TRNA(Thr) [cytosol] + 0.049 TRNA(Val) [cytosol] + 0.008 TRNA(Trp) [cytosol] + 0.016 TRNA(Tyr) [cytosol] + 0.511 capacity pm_translation [cytosol] + 0.511 ADP [cytosol] + 0.0511 capacity pm_folding [cytosol] + macromolecule b1492 (P63235) [inner membrane] | several | - | - | -
production reaction for b1493 (µmol) | 0.001 N-Formylmethionyl-tRNA + 0.933 GTP + 1.401 H2O + 0.04 L-Alanyl-tRNA(Ala) + 0.01 L-Cysteinyl-tRNA(Cys) + 0.036 L-Aspartyl-tRNA(Asp) + 0.028 L-Glutamyl-tRNA(Glu) + 0.023 L-Phenylalanyl-tRNA(Phe) + 0.036 Glycyl-tRNA(Gly) + 0.009 L-Histidyl-tRNA(His) + 0.027 L-Isoleucyl-tRNA(Ile) + 0.025 L-Lysine-tRNA (Lys) + 0.04 L-Leucyl-tRNA(Leu) + 0.015 L-Methionyl-tRNA (Met) + 0.016 L-Asparaginyl-tRNA(Asn) + 0.025 L-Prolyl-tRNA(Pro) + 0.02 L-Glutaminyl-tRNA(Gln) + 0.026 L-Arginyl-tRNA(Arg) + 0.019 L-Seryl-tRNA(Ser) + 0.019 L-Threonyl-tRNA(Thr) + 0.025 L-Valyl-tRNA(Val) + 0.011 L-Tryptophanyl-tRNA(Trp) + 0.016 L-Tyrosyl-tRNA(Tyr) + 0.001 Pyridoxal 5'-phosphate + 0.466 ATP → 0.016 TRNA(Met) + 0.001 L-Methionine + 0.001 Formate + 0.933 GDP + 1.399 Phosphate + 1.866 H+ + 0.04 TRNA(Ala) + 0.01 TRNA(Cys) + 0.036 TRNA(Asp) + 0.028 TRNA (Glu) + 0.023 TRNA(Phe) + 0.036 TRNA(Gly) + 0.009 TRNA(His) + 0.027 TRNA(Ile) + 0.025 TRNA(Lys) + 0.04 TRNA(Leu) + 0.016 TRNA Asn C10H17O10PR2 + 0.025 TRNA(Pro) + 0.02 TRNA(Gln) + 0.026 TRNA(Arg) + 0.019 TRNA(Ser) + 0.019 TRNA(Thr) + 0.025 TRNA(Val) + 0.011 TRNA(Trp) + 0.016 TRNA(Tyr) + 0.466 capacity pm_translation + 0.466 ADP + 0.0466 capacity pm_folding + macromolecule b1493 (P69910) | cytosol | - | - | -
production reaction for b1511 (µmol) | 0.001 N-Formylmethionyl-tRNA + 1.061 GTP + 1.593 H2O + 0.062 L-Alanyl-tRNA(Ala) + 0.01 L-Cysteinyl-tRNA(Cys) + 0.026 L-Aspartyl-tRNA(Asp) + 0.031 L-Glutamyl-tRNA(Glu) + 0.016 L-Phenylalanyl-tRNA(Phe) + 0.043 Glycyl-tRNA(Gly) + 0.011 L-Histidyl-tRNA(His) + 0.026 L-Isoleucyl-tRNA(Ile) + 0.016 L-Lysine-tRNA (Lys) + 0.057 L-Leucyl-tRNA(Leu) + 0.015 L-Methionyl-tRNA (Met) + 0.02 L-Asparaginyl-tRNA(Asn) + 0.025 L-Prolyl-tRNA(Pro) + 0.019 L-Glutaminyl-tRNA(Gln) + 0.026 L-Arginyl-tRNA(Arg) + 0.034 L-Seryl-tRNA(Ser) + 0.029 L-Threonyl-tRNA(Thr) + 0.039 L-Valyl-tRNA(Val) + 0.014 L-Tryptophanyl-tRNA(Trp) + 0.011 L-Tyrosyl-tRNA(Tyr) + 0.53 ATP → 0.016 TRNA(Met) + 0.001 L-Methionine + 0.001 Formate + 1.061 GDP + 1.591 Phosphate + 2.122 H+ + 0.062 TRNA(Ala) + 0.01 TRNA(Cys) + 0.026 TRNA(Asp) + 0.031 TRNA (Glu) + 0.016 TRNA(Phe) + 0.043 TRNA(Gly) + 0.011 TRNA(His) + 0.026 TRNA(Ile) + 0.016 TRNA(Lys) + 0.057 TRNA(Leu) + 0.02 TRNA Asn C10H17O10PR2 + 0.025 TRNA(Pro) + 0.019 TRNA(Gln) + 0.026 TRNA(Arg) + 0.034 TRNA(Ser) + 0.029 TRNA(Thr) + 0.039 TRNA(Val) + 0.014 TRNA(Trp) + 0.011 TRNA(Tyr) + 0.53 capacity pm_translation + 0.53 ADP + 0.053 capacity pm_folding + macromolecule b1511 (P77432) | cytosol | - | - | -